One subsystem of S82_minglc_871_04-11-2021 (andreas-wagner-uzh/community-assembly-2022), a genome-scale metabolic model of an organism or community that the file does not name: 775 reactions (part 3 of 3).
The model file names no subsystems; reactions are grouped by the subsystem or pathway that their identifiers have in BiGG, VMH, KEGG or MetaCyc, so a group may be only a fragment of its pathway.

reaction | equation | compartment | EC | gene rule | PMID
ijo1366_T_ECOLI_1445_5DGLCNt2rpp | H+ [periplasm] + 5dglcn [periplasm] <=> H+ [cytosol] + 5dglcn [cytosol] | several | - | - | -
ijo1366_T_ECOLI_1952_METSOX2tex | metsox-R-L [extracellular space] <=> metsox-R-L [periplasm] | several | - | - | -
T_ECOLI_1589_METSOX2abcpp | H2O [cytosol] + ATP [cytosol] + metsox-R-L [periplasm] => ADP [cytosol] + Phosphate [cytosol] + H+ [cytosol] + metsox-R-L [cytosol] | several | - | - | -
L-methionine R-oxide transport via ABC system (periplasm) | H2O [cytosol] + ATP [cytosol] + metsox-R-L [periplasm] => ADP [cytosol] + Phosphate [cytosol] + H+ [cytosol] + L-methionine-R-sulfoxide; C15998 [cytosol] | several | - | - | -
ijo1366_T_ECOLI_2057_UDPGtex | udpg [extracellular space] <=> udpg [periplasm] | several | - | - | -
ijo1366_T_ECOLI_1832_GTHRDtex | gthrd [extracellular space] <=> gthrd [periplasm] | several | - | - | -
ijo1366_T_ECOLI_1571_GTHRDabcpp | H2O [cytosol] + ATP [cytosol] + gthrd [periplasm] => ADP [cytosol] + Phosphate [cytosol] + GSH [cytosol] + H+ [cytosol] | several | - | - | -
ijo1366_T_ECOLI_1570_GTHRDabc2pp | H2O [cytosol] + ATP [cytosol] + GSH [cytosol] => ADP [cytosol] + Phosphate [cytosol] + gthrd [periplasm] + H+ [cytosol] | several | - | - | -
ijo1366_T_ECOLI_1941_MALTTRtexi | malttr [extracellular space] => malttr [periplasm] | several | - | - | -
ijo1366_T_ECOLI_1585_MALTTRabcpp | H2O [cytosol] + ATP [cytosol] + malttr [periplasm] => ADP [cytosol] + Phosphate [cytosol] + H+ [cytosol] + malttr [cytosol] | several | - | - | -
T_ECOLI_282_DM_AACALD | aacald [cytosol] => aacald [extracellular space] | several | - | - | -
ijo1366_T_ECOLI_1490_ALLtex | all-D [extracellular space] <=> all-D [periplasm] | several | - | - | -
ijo1366_T_ECOLI_1491_ALLabcpp | H2O [cytosol] + ATP [cytosol] + all-D [periplasm] => ADP [cytosol] + Phosphate [cytosol] + H+ [cytosol] + all-D [cytosol] | several | - | - | -
T_ECOLI_1783_GALCTNLtex | galctn-L [extracellular space] <=> galctn-L [periplasm] | several | - | - | -
T_ECOLI_1784_GALCTNLt2pp | H+ [periplasm] + galctn-L [periplasm] => H+ [cytosol] + galctn-L [cytosol] | several | - | - | -
ijo1366_T_ECOLI_1465_ACSERtpp | O-Acetyl-L-serine [cytosol] => acser [periplasm] | several | - | - | -
ijo1366_T_ECOLI_2045_TREtex | tre [extracellular space] <=> tre [periplasm] | several | - | - | -
ijo1366_T_ECOLI_2003_TREptspp | Phosphoenolpyruvate [cytosol] + tre [periplasm] => Pyruvate [cytosol] + tre6p [cytosol] | several | - | - | -
ijo1366_T_ECOLI_1816_GLYBtex | glyb [extracellular space] <=> glyb [periplasm] | several | - | - | -
ijo1366_T_ECOLI_1568_GLYBabcpp | H2O [cytosol] + ATP [cytosol] + glyb [periplasm] => ADP [cytosol] + Phosphate [cytosol] + H+ [cytosol] + glyb [cytosol] | several | - | - | -
ijo1366_T_ECOLI_1817_GLYBt2pp | H+ [periplasm] + glyb [periplasm] => H+ [cytosol] + glyb [cytosol] | several | - | - | -
ijo1366_ECOLI_1579_LIPACabcpp_nottransport | H2O [cytosol] + ATP [cytosol] + Cold adapted KDO(2)-lipid (A) [cytosol] => ADP [cytosol] + Phosphate [cytosol] + H+ [cytosol] + lipa_cold [periplasm] | several | - | - | -
ECOLI_1931_CLIPAtex_nottransport | lipa_cold [periplasm] => lipa_cold [extracellular space] | several | - | - | -
Cold lipid A transport via ABC system (periplasm to extracellular) | H2O [cytosol] + ATP [cytosol] + lipa_cold [periplasm] => ADP [cytosol] + Phosphate [cytosol] + H+ [cytosol] + lipa_cold [extracellular space] | several | - | - | -
ijo1366_T_ECOLI_1741_FE3HOXtonex | H+ [periplasm] + fe3hox [extracellular space] => H+ [cytosol] + fe3hox [periplasm] | several | - | - | -
ijo1366_T_ECOLI_1555_FE3HOXabcpp | H2O [cytosol] + ATP [cytosol] + fe3hox [periplasm] => ADP [cytosol] + Phosphate [cytosol] + H+ [cytosol] + fe3hox [cytosol] | several | - | - | -
ijo1366_T_ECOLI_1869_PIt2rpp | Phosphate [periplasm] + H+ [periplasm] <=> Phosphate [cytosol] + H+ [cytosol] | several | - | - | -
ijo1366_T_ECOLI_2006_PItex | pi [extracellular space] <=> Phosphate [periplasm] | several | - | - | -
ijo1366_T_ECOLI_1939_MALTHXtexi | malthx [extracellular space] => malthx [periplasm] | several | - | - | -
ijo1366_T_ECOLI_1583_MALTHXabcpp | H2O [cytosol] + ATP [cytosol] + malthx [periplasm] => ADP [cytosol] + Phosphate [cytosol] + H+ [cytosol] + Maltohexaose [cytosol] | several | - | - | -
ijo1366_T_ECOLI_1688_CYTDtex | cytd [extracellular space] <=> cytd [periplasm] | several | - | - | -
ijo1366_T_ECOLI_1690_CYTDt2rpp | H+ [periplasm] + cytd [periplasm] <=> H+ [cytosol] + cytd [cytosol] | several | - | - | -
ijo1366_T_ECOLI_1689_CYTDt2pp | H+ [periplasm] + cytd [periplasm] => H+ [cytosol] + cytd [cytosol] | several | - | - | -
ijo1366_T_ECOLI_1495_ANHGMtex | anhgm [extracellular space] <=> anhgm [periplasm] | several | - | - | -
ijo1366_ECOLI_1496_AGMt2pp_nottransport | H+ [periplasm] + anhgm [periplasm] => H+ [cytosol] + N-Acetyl-D-glucosamine(anhydrous)N-Acetylmuramic acid [cytosol] | several | - | - | -
ijo1366_T_ECOLI_2037_TCYNTtex | tcynt [extracellular space] <=> tcynt [periplasm] | several | - | - | -
ijo1366_T_ECOLI_2047_TSULtex | tsul [extracellular space] <=> tsul [periplasm] | several | - | - | -
ijo1366_T_ECOLI_1637_TSULabcpp | H2O [cytosol] + ATP [cytosol] + tsul [periplasm] => ADP [cytosol] + Phosphate [cytosol] + H+ [cytosol] + tsul [cytosol] | several | - | - | -
ijo1366_T_ECOLI_1814_GLYALDtex | glyald [extracellular space] <=> glyald [periplasm] | several | - | - | -
ijo1366_T_ECOLI_1815_GLYALDtpp | glyald [periplasm] <=> glyald [cytosol] | several | - | - | -
ijo1366_T_ECOLI_2052_TYRtex | tyr-L [extracellular space] <=> tyr-L [periplasm] | several | - | - | -
ijo1366_T_ECOLI_1886_TYRt2rpp | H+ [periplasm] + tyr-L [periplasm] <=> H+ [cytosol] + L-Tyrosine [cytosol] | several | - | - | -
ijo1366_T_ECOLI_1834_GUAtex | gua [extracellular space] <=> gua [periplasm] | several | - | - | -
ijo1366_T_ECOLI_1836_GUAtpp | gua [periplasm] <=> gua [cytosol] | several | - | - | -
ijo1366_T_ECOLI_1835_GUAt2pp | H+ [periplasm] + gua [periplasm] => H+ [cytosol] + gua [cytosol] | several | - | - | -
ijo1366_T_ECOLI_1404_2AGPE120tipp | 2agpe120 [periplasm] => 2-Acyl-sn-glycero-3-phosphoethanolamine (n-C12:0) [cytosol] | several | - | - | -
ijo1366_T_ECOLI_1919_INStex | ins [extracellular space] <=> ins [periplasm] | several | - | - | -
ijo1366_T_ECOLI_1847_INSt2rpp | H+ [periplasm] + ins [periplasm] <=> H+ [cytosol] + ins [cytosol] | several | - | - | -
ijo1366_T_ECOLI_1846_INSt2pp | H+ [periplasm] + ins [periplasm] => H+ [cytosol] + ins [cytosol] | several | - | - | -
ijo1366_T_ECOLI_1482_DALAtex | ala-D [extracellular space] <=> ala-D [periplasm] | several | - | - | -
ijo1366_T_ECOLI_1483_DALAt2pp | H+ [periplasm] + ala-D [periplasm] => H+ [cytosol] + D-Alanine [cytosol] | several | - | - | -
ijo1366_T_ECOLI_1882_THYMt3pp | H+ [periplasm] + thym [cytosol] => H+ [cytosol] + thym [periplasm] | several | - | - | -
ijo1366_T_ECOLI_1492_ALLTNtex | alltn [extracellular space] <=> alltn [periplasm] | several | - | - | -
ijo1366_T_ECOLI_1493_ALLTNt2rpp | H+ [periplasm] + alltn [periplasm] <=> H+ [cytosol] + alltn [cytosol] | several | - | - | -
ijo1366_T_ECOLI_1616_PG180abcpp | H2O [cytosol] + ATP [cytosol] + Phosphatidylglycerol (dioctadecanoyl, n-C18:0) [cytosol] => ADP [cytosol] + Phosphate [cytosol] + H+ [cytosol] + pg180 [periplasm] | several | - | - | -
ijo1366_T_ECOLI_1771_G3PItex | g3pi [extracellular space] <=> g3pi [periplasm] | several | - | - | -
ijo1366_T_ECOLI_1562_G3PIabcpp | H2O [cytosol] + ATP [cytosol] + g3pi [periplasm] => ADP [cytosol] + Phosphate [cytosol] + H+ [cytosol] + g3pi [cytosol] | several | - | - | -
ijo1366_T_ECOLI_2038_THMtex | thm [extracellular space] <=> thm [periplasm] | several | - | - | -
ijo1366_T_ECOLI_1635_THMabcpp | H2O [cytosol] + ATP [cytosol] + thm [periplasm] => ADP [cytosol] + Phosphate [cytosol] + H+ [cytosol] + thm [cytosol] | several | - | - | -
ijo1366_T_ECOLI_1462_ACNAMtex | acnam [extracellular space] <=> acnam [periplasm] | several | - | - | -
ijo1366_T_ECOLI_1463_ACNAMt2pp | H+ [periplasm] + acnam [periplasm] => H+ [cytosol] + acnam [cytosol] | several | - | - | -
ijo1366_T_ECOLI_1980_NMNtex | nmn [extracellular space] <=> nmn [periplasm] | several | - | - | -
ijo1366_T_ECOLI_1899_NMNt7pp | H2O [cytosol] + nmn [periplasm] => H+ [cytosol] + ribose-5-phosphate [cytosol] + Nicotinamide [cytosol] | several | - | - | -
ijo1366_T_ECOLI_1981_NMNPtpp | nmn [periplasm] => Nicotinamide ribonucleotide [cytosol] | several | - | - | -
ijo1366_T_ECOLI_1611_PG120abcpp | H2O [cytosol] + ATP [cytosol] + Phosphatidylglycerol (didodecanoyl, n-C12:0) [cytosol] => ADP [cytosol] + Phosphate [cytosol] + H+ [cytosol] + pg120 [periplasm] | several | - | - | -
ijo1366_T_ECOLI_2059_UDPGLCURtex | udpglcur [extracellular space] <=> udpglcur [periplasm] | several | - | - | -
T_ECOLI_270_DM_5DRIB | 5'-deoxyribose [cytosol] => 5'-deoxyribose [extracellular space] | several | - | - | -
ijo1366_T_ECOLI_2072_XYLtex | xyl-D [extracellular space] <=> xyl-D [periplasm] | several | - | - | -
ijo1366_T_ECOLI_1640_XYLabcpp | H2O [cytosol] + ATP [cytosol] + xyl-D [periplasm] => ADP [cytosol] + Phosphate [cytosol] + H+ [cytosol] + xyl-D [cytosol] | several | - | - | -
ijo1366_T_ECOLI_1894_XYLt2pp | H+ [periplasm] + xyl-D [periplasm] => H+ [cytosol] + xyl-D [cytosol] | several | - | - | -
ijo1366_T_ECOLI_1411_2AGPG120tipp | 2agpg120 [periplasm] => 2-Acyl-sn-glycero-3-phosphoglycerol (n-C12:0) [cytosol] | several | - | - | -
ijo1366_T_ECOLI_2004_PHEtex | phe-L [extracellular space] <=> phe-L [periplasm] | several | - | - | -
ijo1366_T_ECOLI_1868_PHEt2rpp | phe-L [periplasm] + H+ [periplasm] <=> L-Phenylalanine [cytosol] + H+ [cytosol] | several | - | - | -
ijo1366_ECOLI_2055_UDCPPtppi_nottransport | udcpp [periplasm] => Undecaprenylphosphate [cytosol] | several | - | - | -
ijo1366_T_ECOLI_1825_GLYCLTtex | glyclt [extracellular space] <=> glyclt [periplasm] | several | - | - | -
ijo1366_T_ECOLI_1943_MANtex | man [extracellular space] <=> man [periplasm] | several | - | - | -
ijo1366_T_ECOLI_1944_MANptspp | Phosphoenolpyruvate [cytosol] + man [periplasm] => Pyruvate [cytosol] + man6p [cytosol] | several | - | - | -
ijo1366_T_ECOLI_1698_DDCAtexi | ddca [extracellular space] => ddca [periplasm] | several | - | - | -
ijo1366_ECOLI_1530_FACOAL120t2pp_nottransport | ATP [cytosol] + CoA [cytosol] + H+ [periplasm] + ddca [periplasm] => PPi [cytosol] + AMP [cytosol] + H+ [cytosol] + ddcacoa [cytosol] | several | - | - | -
ijo1366_T_ECOLI_1467_ADEtex | ade [extracellular space] <=> ade [periplasm] | several | - | - | -
ijo1366_T_ECOLI_1468_ADEt2rpp | H+ [periplasm] + ade [periplasm] <=> H+ [cytosol] + Adenine [cytosol] | several | - | - | -
ijo1366_T_ECOLI_1733_FE2tex | fe2 [extracellular space] <=> Fe2+ [periplasm] | several | - | - | -
ijo1366_T_ECOLI_1551_FE2abcpp | H2O [cytosol] + ATP [cytosol] + Fe2+ [periplasm] => ADP [cytosol] + Phosphate [cytosol] + Fe2+ [cytosol] + H+ [cytosol] | several | - | - | -
ijo1366_T_ECOLI_1732_FE2t3pp | Fe2+ [cytosol] + H+ [periplasm] => Fe2+ [periplasm] + H+ [cytosol] | several | - | - | -
ijo1366_T_ECOLI_1735_FE2t2pp | Fe2+ [periplasm] + H+ [periplasm] => Fe2+ [cytosol] + H+ [cytosol] | several | - | - | -
ijo1366_T_ECOLI_1734_FE2tpp | Fe2+ [periplasm] => Fe2+ [cytosol] | several | - | - | -
ijo1366_T_ECOLI_1829_GSNtex | gsn [extracellular space] <=> gsn [periplasm] | several | - | - | -
ijo1366_T_ECOLI_1830_GSNt2pp | H+ [periplasm] + gsn [periplasm] => H+ [cytosol] + gsn [cytosol] | several | - | - | -
ijo1366_T_ECOLI_2068_XANtex | xan [extracellular space] <=> xan [periplasm] | several | - | - | -
ijo1366_T_ECOLI_1892_XANt2pp | H+ [periplasm] + xan [periplasm] => H+ [cytosol] + xan [cytosol] | several | - | - | -
ijo1366_T_ECOLI_2069_XANtpp | xan [periplasm] <=> xan [cytosol] | several | - | - | -
ijo1366_T_ECOLI_2054_UACGAMtex | uacgam [extracellular space] <=> uacgam [periplasm] | several | - | - | -
ijo1366_T_ECOLI_1699_DGMPtex | dgmp [extracellular space] <=> dGMP [periplasm] | several | - | - | -
ijo1366_T_ECOLI_1767_G1Ptex | g1p [extracellular space] <=> g1p [periplasm] | several | - | - | -
ijo1366_T_ECOLI_1623_PGP180abcpp | H2O [cytosol] + ATP [cytosol] + Phosphatidylglycerophosphate (dioctadecanoyl, n-C18:0) [cytosol] => ADP [cytosol] + Phosphate [cytosol] + H+ [cytosol] + pgp180 [periplasm] | several | - | - | -
ijo1366_T_ECOLI_1643_BUTtex | but [extracellular space] <=> but [periplasm] | several | - | - | -
ijo1366_T_ECOLI_1644_BUTt2rpp | H+ [periplasm] + but [periplasm] <=> H+ [cytosol] + but [cytosol] | several | - | - | -
ijo1366_T_ECOLI_1600_PA160abcpp | H2O [cytosol] + ATP [cytosol] + 1,2-dihexadecanoyl-sn-glycerol 3-phosphate [cytosol] => ADP [cytosol] + Phosphate [cytosol] + H+ [cytosol] + pa160 [periplasm] | several | - | - | -
ijo1366_T_ECOLI_1945_MAN6Ptex | man6p [extracellular space] <=> man6p [periplasm] | several | - | - | -
ijo1366_T_ECOLI_1946_MAN6Pt6_2pp | 2 Phosphate [cytosol] + man6p [periplasm] => 2 Phosphate [periplasm] + man6p [cytosol] | several | - | - | -
ijo1366_T_ECOLI_2013_PROtex | pro-L [extracellular space] <=> pro-L [periplasm] | several | - | - | -
ijo1366_T_ECOLI_1627_PROabcpp | H2O [cytosol] + ATP [cytosol] + pro-L [periplasm] => ADP [cytosol] + Phosphate [cytosol] + H+ [cytosol] + L-Proline [cytosol] | several | - | - | -
ijo1366_T_ECOLI_2008_PPAtex | ppa [extracellular space] <=> ppa [periplasm] | several | - | - | -
ijo1366_T_ECOLI_2036_TAURtex | taur [extracellular space] <=> taur [periplasm] | several | - | - | -
ijo1366_T_ECOLI_1634_TAURabcpp | H2O [cytosol] + ATP [cytosol] + taur [periplasm] => ADP [cytosol] + Phosphate [cytosol] + H+ [cytosol] + taur [cytosol] | several | - | - | -
ijo1366_T_ECOLI_1930_LEUtex | leu-L [extracellular space] <=> leu-L [periplasm] | several | - | - | -
ijo1366_T_ECOLI_1578_LEUabcpp | H2O [cytosol] + ATP [cytosol] + leu-L [periplasm] => ADP [cytosol] + Phosphate [cytosol] + H+ [cytosol] + L-Leucine [cytosol] | several | - | - | -
ijo1366_T_ECOLI_1854_LEUt2rpp | H+ [periplasm] + leu-L [periplasm] <=> H+ [cytosol] + L-Leucine [cytosol] | several | - | - | -
ijo1366_T_ECOLI_1982_NOtex | no [extracellular space] <=> no [periplasm] | several | - | - | -
ijo1366_T_ECOLI_1983_NOtpp | no [periplasm] <=> no [cytosol] | several | - | - | -
ijo1366_T_ECOLI_1409_2AGPE180tipp | 2agpe180 [periplasm] => 2-Acyl-sn-glycero-3-phosphoethanolamine (n-C18:0) [cytosol] | several | - | - | -
ijo1366_T_ECOLI_1669_CPGNtonex | H+ [periplasm] + cpgn [extracellular space] => H+ [cytosol] + cpgn [periplasm] | several | - | - | -
ijo1366_T_ECOLI_1541_CPGNabcpp | H2O [cytosol] + ATP [cytosol] + cpgn [periplasm] => ADP [cytosol] + Phosphate [cytosol] + H+ [cytosol] + cpgn [cytosol] | several | - | - | -
ijo1366_T_ECOLI_1715_DTMPtex | dtmp [extracellular space] <=> dtmp [periplasm] | several | - | - | -
ECOLI_1720_ENLIPAtex_nottransport | enlipa [periplasm] => enlipa [extracellular space] | several | - | - | -
ijo1366_T_ECOLI_1484_ALAtex | ala-L [extracellular space] <=> L-Alanine [periplasm] | several | - | - | -
ijo1366_T_ECOLI_1486_ALAt2pp | L-Alanine [periplasm] + H+ [periplasm] => L-Alanine [cytosol] + H+ [cytosol] | several | - | - | -
ijo1366_T_ECOLI_1485_ALAabcpp | H2O [cytosol] + ATP [cytosol] + L-Alanine [periplasm] => ADP [cytosol] + Phosphate [cytosol] + L-Alanine [cytosol] + H+ [cytosol] | several | - | - | -
ijo1366_T_ECOLI_1958_MNtex | mn2 [extracellular space] <=> mn2 [periplasm] | several | - | - | -
ijo1366_T_ECOLI_1959_MN2tpp | mn2 [periplasm] => Manganese [cytosol] | several | - | - | -
ijo1366_T_ECOLI_1861_MN2t3pp | Manganese [cytosol] + H+ [periplasm] => mn2 [periplasm] + H+ [cytosol] | several | - | - | -
ijo1366_T_ECOLI_1862_MNt2pp | mn2 [periplasm] + H+ [periplasm] => Manganese [cytosol] + H+ [cytosol] | several | - | - | -
ijo1366_T_ECOLI_1748_FEOXAMtonex | H+ [periplasm] + feoxam [extracellular space] => H+ [cytosol] + feoxam [periplasm] | several | - | - | -
ijo1366_T_ECOLI_1558_FEOXAMabcpp | H2O [cytosol] + ATP [cytosol] + feoxam [periplasm] => ADP [cytosol] + Phosphate [cytosol] + H+ [cytosol] + Generic ferrioxamine-Fe-III [cytosol] | several | - | - | -
ijo1366_T_ECOLI_1808_GLUtex | glu-L [extracellular space] <=> glu-L [periplasm] | several | - | - | -
ijo1366_T_ECOLI_1567_GLUabcpp | H2O [cytosol] + ATP [cytosol] + glu-L [periplasm] => ADP [cytosol] + Phosphate [cytosol] + L-Glutamate [cytosol] + H+ [cytosol] | several | - | - | -
ijo1366_T_ECOLI_1408_2AGPE161tipp | 2agpe161 [periplasm] => 2-Acyl-sn-glycero-3-phosphoethanolamine (n-C16:1) [cytosol] | several | - | - | -
ijo1366_T_ECOLI_1848_Kt3pp | H+ [periplasm] + K+ [cytosol] => H+ [cytosol] + k [periplasm] | several | - | - | -
ijo1366_T_ECOLI_1614_PG160abcpp | H2O [cytosol] + ATP [cytosol] + Phosphatidylglycerol (dihexadecanoyl, n-C16:0) [cytosol] => ADP [cytosol] + Phosphate [cytosol] + H+ [cytosol] + pg160 [periplasm] | several | - | - | -
ijo1366_T_ECOLI_1999_PACALDtex | pacald [extracellular space] <=> pacald [periplasm] | several | - | - | -
ijo1366_T_ECOLI_1867_PACALDt2rpp | H+ [periplasm] + pacald [periplasm] <=> H+ [cytosol] + pacald [cytosol] | several | - | - | -
ijo1366_T_ECOLI_1478_AKGtex | akg [extracellular space] <=> akg [periplasm] | several | - | - | -
ijo1366_T_ECOLI_1479_AKGt2rpp | akg [periplasm] + H+ [periplasm] <=> 2-Oxoglutarate [cytosol] + H+ [cytosol] | several | - | - | -
ijo1366_T_ECOLI_1605_PE140abcpp | H2O [cytosol] + ATP [cytosol] + Phosphatidylethanolamine (ditetradecanoyl, n-C14:0) [cytosol] => ADP [cytosol] + Phosphate [cytosol] + H+ [cytosol] + pe140 [periplasm] | several | - | - | -
ijo1366_T_ECOLI_1446_ACtex | ac [extracellular space] <=> ac [periplasm] | several | - | - | -
ijo1366_T_ECOLI_2021_RMNtex | rmn [extracellular space] <=> rmn [periplasm] | several | - | - | -
ijo1366_T_ECOLI_1875_RMNtpp | H+ [periplasm] + rmn [periplasm] => H+ [cytosol] + rmn [cytosol] | several | - | - | -
ijo1366_T_ECOLI_1736_FE3tex | fe3 [extracellular space] <=> fe3 [periplasm] | several | - | - | -
ijo1366_T_ECOLI_1552_FE3abcpp | H2O [cytosol] + ATP [cytosol] + fe3 [periplasm] => ADP [cytosol] + Phosphate [cytosol] + H+ [cytosol] + fe3 [cytosol] | several | - | - | -
ijo1366_T_ECOLI_1488_ALAALAtex | alaala [extracellular space] <=> alaala [periplasm] | several | - | - | -
ijo1366_T_ECOLI_1489_ALAALAabcpp | H2O [cytosol] + ATP [cytosol] + alaala [periplasm] => ADP [cytosol] + Phosphate [cytosol] + H+ [cytosol] + alaala [cytosol] | several | - | - | -
ijo1366_T_ECOLI_1960_MNLtex | mnl [extracellular space] <=> mnl [periplasm] | several | - | - | -
ijo1366_T_ECOLI_1961_MNLptspp | Phosphoenolpyruvate [cytosol] + mnl [periplasm] => Pyruvate [cytosol] + mnl1p [cytosol] | several | - | - | -
ijo1366_T_ECOLI_1661_CO2tex | co2 [extracellular space] <=> co2 [periplasm] | several | - | - | -
ijo1366_T_ECOLI_1399_23CUMPtex | 23cump [extracellular space] <=> 23cump [periplasm] | several | - | - | -
ijo1366_ECOLI_1498_AGM4Pt2pp_nottransport | H+ [periplasm] + anhgm4p [periplasm] => H+ [cytosol] + anhgm4p [cytosol] | several | - | - | -
ijo1366_T_ECOLI_1694_DCAtex | dca [extracellular space] <=> dca [periplasm] | several | - | - | -
ijo1366_ECOLI_1529_FACOAL100t2pp_nottransport | ATP [cytosol] + CoA [cytosol] + H+ [periplasm] + dca [periplasm] => PPi [cytosol] + AMP [cytosol] + H+ [cytosol] + Decanoyl-CoA [cytosol] | several | - | - | -
ijo1366_T_ECOLI_1454_ACGAL1Ptex | acgal1p [extracellular space] <=> acgal1p [periplasm] | several | - | - | -
ijo1366_T_ECOLI_1768_G3PCtex | g3pc [extracellular space] <=> g3pc [periplasm] | several | - | - | -
ijo1366_T_ECOLI_1559_G3PCabcpp | H2O [cytosol] + ATP [cytosol] + g3pc [periplasm] => ADP [cytosol] + Phosphate [cytosol] + H+ [cytosol] + g3pc [cytosol] | several | - | - | -
ijo1366_T_ECOLI_1500_ARBtex | arab-L [extracellular space] <=> arab-L [periplasm] | several | - | - | -
ijo1366_T_ECOLI_1502_ARBt2rpp | H+ [periplasm] + arab-L [periplasm] <=> H+ [cytosol] + arab-L [cytosol] | several | - | - | -
ijo1366_T_ECOLI_1499_ARBt3ipp | H+ [periplasm] + arab-L [cytosol] => H+ [cytosol] + arab-L [periplasm] | several | - | - | -
ijo1366_T_ECOLI_1501_ARBabcpp | H2O [cytosol] + ATP [cytosol] + arab-L [periplasm] => ADP [cytosol] + Phosphate [cytosol] + H+ [cytosol] + arab-L [cytosol] | several | - | - | -
T_ECOLI_1503_ARBTNtonex | H+ [periplasm] + arbtn [extracellular space] => H+ [cytosol] + arbtn [periplasm] | several | - | - | -
T_ECOLI_1504_ARBTNabcpp | H2O [cytosol] + ATP [cytosol] + arbtn [periplasm] => ADP [cytosol] + Phosphate [cytosol] + H+ [cytosol] + arbtn [cytosol] | several | - | - | -
ijo1366_T_ECOLI_1449_ACACtex | acac [extracellular space] <=> acac [periplasm] | several | - | - | -
ijo1366_T_ECOLI_1450_ACACt2pp | H+ [periplasm] + acac [periplasm] <=> H+ [cytosol] + acac [cytosol] | several | - | - | -
ijo1366_T_ECOLI_1601_PA161abcpp | H2O [cytosol] + ATP [cytosol] + 1,2-dihexadec-9-enoyl-sn-glycerol 3-phosphate [cytosol] => ADP [cytosol] + Phosphate [cytosol] + H+ [cytosol] + pa161 [periplasm] | several | - | - | -
ijo1366_T_ECOLI_1518_ASPtex | asp-L [extracellular space] <=> asp-L [periplasm] | several | - | - | -
ijo1366_T_ECOLI_1520_ASPt2_3pp | asp-L [periplasm] + 3 H+ [periplasm] => L-Aspartate [cytosol] + 3 H+ [cytosol] | several | - | - | -
ijo1366_ASPt2pp_copy2 | asp-L [periplasm] + H+ [periplasm] <=> L-Aspartate [cytosol] + H+ [cytosol] | several | - | - | -
ijo1366_T_ECOLI_1522_ASPt2pp | asp-L [periplasm] + H+ [periplasm] => L-Aspartate [cytosol] + H+ [cytosol] | several | - | - | -
ijo1366_T_ECOLI_1519_ASPt2_2pp | asp-L [periplasm] + 2 H+ [periplasm] => L-Aspartate [cytosol] + 2 H+ [cytosol] | several | - | - | -
ijo1366_T_ECOLI_1521_ASPabcpp | H2O [cytosol] + ATP [cytosol] + asp-L [periplasm] => ADP [cytosol] + Phosphate [cytosol] + L-Aspartate [cytosol] + H+ [cytosol] | several | - | - | -
T_ECOLI_1953_METSOX1tex | metsox-S-L [extracellular space] <=> metsox-S-L [periplasm] | several | - | - | -
T_ECOLI_1590_METSOX1abcpp | H2O [cytosol] + ATP [cytosol] + metsox-S-L [periplasm] => ADP [cytosol] + Phosphate [cytosol] + H+ [cytosol] + metsox-S-L [cytosol] | several | - | - | -
ijo1366_T_ECOLI_1620_PGP141abcpp | H2O [cytosol] + ATP [cytosol] + Phosphatidylglycerophosphate (ditetradec-7-enoyl, n-C14:1) [cytosol] => ADP [cytosol] + Phosphate [cytosol] + H+ [cytosol] + pgp141 [periplasm] | several | - | - | -
ijo1366_T_ECOLI_1923_D_LACtex | D-Lactate [extracellular space] <=> lac-D [periplasm] | several | - | - | -
ijo1366_T_ECOLI_1850_D_LACt2pp | H+ [periplasm] + lac-D [periplasm] <=> H+ [cytosol] + lac-D [cytosol] | several | - | - | -
ijo1366_T_ECOLI_1431_34dhpactex | 34dhpac [extracellular space] <=> 34dhpac [periplasm] | several | - | - | -
ijo1366_T_ECOLI_1679_CUtex | cu [extracellular space] <=> cu [periplasm] | several | - | - | -
ijo1366_T_ECOLI_1386_12DGR180tipp | 12dgr180 [periplasm] => 1,2-Diacyl-sn-glycerol (dioctadecanoyl, n-C18:0) [cytosol] | several | - | - | -
ijo1366_T_ECOLI_1405_2AGPE140tipp | 2agpe140 [periplasm] => 2-Acyl-sn-glycero-3-phosphoethanolamine (n-C14:0) [cytosol] | several | - | - | -
ijo1366_T_ECOLI_1645_BUTSO3tex | butso3 [extracellular space] <=> butso3 [periplasm] | several | - | - | -
ijo1366_T_ECOLI_1523_BUTSO3abcpp | H2O [cytosol] + ATP [cytosol] + butso3 [periplasm] => ADP [cytosol] + Phosphate [cytosol] + H+ [cytosol] + Butanesulfonate [cytosol] | several | - | - | -
ijo1366_T_ECOLI_1716_DUMPtex | dump [extracellular space] <=> dump [periplasm] | several | - | - | -
ijo1366_T_ECOLI_1993_OCDCAtexi | ocdca [extracellular space] => ocdca [periplasm] | several | - | - | -
ijo1366_ECOLI_1534_FACOAL180t2pp_nottransport | ATP [cytosol] + CoA [cytosol] + H+ [periplasm] + ocdca [periplasm] => PPi [cytosol] + AMP [cytosol] + H+ [cytosol] + stcoa [cytosol] | several | - | - | -
ijo1366_T_ECOLI_2042_THMDtex | thymd [extracellular space] <=> thymd [periplasm] | several | - | - | -
ijo1366_T_ECOLI_1883_THMDt2pp | H+ [periplasm] + thymd [periplasm] => H+ [cytosol] + thymd [cytosol] | several | - | - | -
ijo1366_T_ECOLI_1884_THMDt2rpp | H+ [periplasm] + thymd [periplasm] <=> H+ [cytosol] + thymd [cytosol] | several | - | - | -
3-hydroxypropionate transport via diffusion (extracellular to periplasm) | 3-Hydroxypropanoate; C01013 [extracellular space] <=> 3-Hydroxypropanoate; C01013 [periplasm] | several | - | - | -
3-hydroxypropionate transport via proton symport (periplasm) | H+ [cytosol] + 3hpp [cytosol] => 3-Hydroxypropanoate; C01013 [periplasm] + H+ [periplasm] | several | - | - | -
5-Methylthio-D-ribose transport via proton diffusion (extracellular to periplasm) | 5-Methylthio-D-ribose; C03089 [extracellular space] <=> 5-Methylthio-D-ribose; C03089 [periplasm] | several | - | - | -
5-Methylthio-D-ribose transport via proton symport (periplasm) | H+ [cytosol] + 5mtr [cytosol] => 5-Methylthio-D-ribose; C03089 [periplasm] + H+ [periplasm] | several | - | - | -
Arabinose modified core oligosaccharide lipid A transport via ABC system (periplasm to extracellular) | H2O [cytosol] + ATP [cytosol] + acolipa [periplasm] => ADP [cytosol] + Phosphate [cytosol] + H+ [cytosol] + acolipa [extracellular space] | several | - | - | -
Aerobactin transport via ton system (extracellular) | H+ [periplasm] + Aerobactin [extracellular space] => H+ [cytosol] + Aerobactin [periplasm] | several | - | - | -
Aerobactin transport via ABC system (periplasm) | H2O [cytosol] + ATP [cytosol] + Aerobactin [periplasm] => ADP [cytosol] + Phosphate [cytosol] + H+ [cytosol] + Aerobactin [cytosol] | several | - | - | -
Arbutin transport via diffusion (extracellular to periplasm) | Arbutin; C06186 [extracellular space] => Arbutin; C06186 [periplasm] | several | - | - | -
Arbutin transport via PEP:Pyr PTS (periplasm) | Phosphoenolpyruvate [cytosol] + Arbutin; C06186 [periplasm] => Pyruvate [cytosol] + arbt6p [cytosol] | several | - | - | -
Biotin transport via diffusion (extracellular to periplasm) | Biotin; C00120 [extracellular space] <=> Biotin; C00120 [periplasm] | several | - | - | -
Biotin transport via proton symport (periplasm) | H+ [periplasm] + Biotin; C00120 [periplasm] => H+ [cytosol] + btn [cytosol] | several | - | - | -
Chitobiose transport via diffusion (extracellular to periplasm) | N,N'-diacetylchitobiose; C01674 [extracellular space] <=> N,N'-diacetylchitobiose; C01674 [periplasm] | several | - | - | -
Chitobiose transport via PEP:Pyr PTS (periplasm) | Phosphoenolpyruvate [cytosol] + N,N'-diacetylchitobiose; C01674 [periplasm] => Pyruvate [cytosol] + Diacetylchitobiose-6-phosphate [cytosol] | several | - | - | -
Chloride (Cl-1) transport via diffusion (extracellular to periplasm) | Chloride; C00698 [extracellular space] <=> Chloride; C00698 [periplasm] | several | - | - | -
Chloride transport out via proton antiport (2:1) (periplasm) | H+ [cytosol] + 2 Chloride; C00698 [periplasm] => H+ [periplasm] + 2 cl [cytosol] | several | - | - | -
Core oligosaccharide lipid A diphosphate transport via ABC system (periplasm to extracellular) | H2O [cytosol] + ATP [cytosol] + Core oligosaccharide lipid A diphosphate [periplasm] => ADP [cytosol] + Phosphate [cytosol] + H+ [cytosol] + Core oligosaccharide lipid A diphosphate [extracellular space] | several | - | - | -
Enterobacterial common antigen (x4) core oligosaccharide lipid A transport via ABC system (periplasm to extracellular) | H2O [cytosol] + ATP [cytosol] + eca4colipa [periplasm] => ADP [cytosol] + Phosphate [cytosol] + H+ [cytosol] + eca4colipa [extracellular space] | several | - | - | -
Phosphoethanolamine lipid A transport via ABC system (periplasm to extracellular) | H2O [cytosol] + ATP [cytosol] + enlipa [periplasm] => ADP [cytosol] + Phosphate [cytosol] + H+ [cytosol] + enlipa [extracellular space] | several | - | - | -
Fe(III)hydroxamate unloaded secretion | H+ [periplasm] + fe3hox-un [cytosol] => H+ [cytosol] + fe3hox-un [periplasm] | several | - | - | -
Ferrichrome (minus Fe) secretion (to periplasm) | H+ [periplasm] + fecrm-un [cytosol] => H+ [cytosol] + fecrm-un [periplasm] | several | - | - | -
Ferroxamine (minus Fe3) secretion (to periplasm) | H+ [periplasm] + feoxam-un [cytosol] => H+ [cytosol] + feoxam-un [periplasm] | several | - | - | -
L-galactonate transport via diffusion (extracellular to periplasm) | L-Galactonate; C15930 [extracellular space] <=> L-Galactonate; C15930 [periplasm] | several | - | - | -
L-galactonate transport via proton symport (periplasm) | H+ [periplasm] + L-Galactonate; C15930 [periplasm] => H+ [cytosol] + galctn-L [cytosol] | several | - | - | -
L-alanyl-D-glutamate transport via diffusion (extracellular to periplasm) | L-alanine-D-glutamate [extracellular space] <=> L-alanine-D-glutamate [periplasm] | several | - | - | -
L-alanyl-D-glutamate transport in via proton symport (periplasm) | H+ [periplasm] + L-alanine-D-glutamate [periplasm] => H+ [cytosol] + L-alanine-D-glutamate [cytosol] | several | - | - | -
L-alanyl-L-glutamate transport via diffusion (extracellular to periplasm) | L-alanine-L-glutamate [extracellular space] <=> L-alanine-L-glutamate [periplasm] | several | - | - | -
L-alanyl-L-glutamate transport in via proton symport (periplasm) | H+ [periplasm] + L-alanine-L-glutamate [periplasm] => H+ [cytosol] + L-alanine-L-glutamate [cytosol] | several | - | - | -
Lipoate transport via diffusion (extracellular to periplasm) | Lipoate; C00725 [extracellular space] <=> Lipoate; C00725 [periplasm] | several | - | - | -
Lipoate transport via proton symport (periplasm) | H+ [periplasm] + Lipoate; C00725 [periplasm] => H+ [cytosol] + lipoate [cytosol] | several | - | - | -
Methanol transport via diffusion (extracellular to periplasm) | Methanol; C00132 [extracellular space] <=> Methanol; C00132 [periplasm] | several | - | - | -
Methanol reversible transport via diffusion (periplasm) | Methanol; C00132 [periplasm] <=> meoh [cytosol] | several | - | - | -
L-methionine S-oxide diffusion (extracellular) | metsox_S__L_e; L-Methionine Sulfoxide [extracellular space] <=> metsox_S__L_p; L-Methionine Sulfoxide [periplasm] | several | - | - | -
L-methionine S-oxide transport via ABC system (periplasm) | H2O [cytosol] + ATP [cytosol] + metsox_S__L_p; L-Methionine Sulfoxide [periplasm] => ADP [cytosol] + Phosphate [cytosol] + H+ [cytosol] + metsox-S-L [cytosol] | several | - | - | -
Murein polymerizing transglycosylase | 2 uaagmda [cytosol] => 2 H+ [cytosol] + 2 udcpdp [cytosol] + murein5p5p [periplasm] | several | - | - | -
Pyridoxamine transport via diffusion (extracellular) | Pyridoxamine; C00534 [extracellular space] <=> Pyridoxamine; C00534 [periplasm] | several | - | - | -
Pyridoxamine import | Pyridoxamine; C00534 [periplasm] => pydam [cytosol] | several | - | - | -
Pyridoxine transport via diffusion (extracellular) | Pyridoxine; C00314 [extracellular space] <=> Pyridoxine; C00314 [periplasm] | several | - | - | -
Pyridoxine import | Pyridoxine; C00314 [periplasm] => pydxn [cytosol] | several | - | - | -
Pyridoxal transport via diffusion (extracellular) | Pyridoxal; C00250 [extracellular space] <=> Pyridoxal; C00250 [periplasm] | several | - | - | -
Pyridoxal import | Pyridoxal; C00250 [periplasm] => pydx [cytosol] | several | - | - | -
Quinate transport via diffusion (extracellular to periplasm) | Quinate; C00296 [extracellular space] <=> Quinate; C00296 [periplasm] | several | - | - | -
Quinate transport (periplasm) | Quinate; C00296 [periplasm] <=> quin [cytosol] | several | - | - | -
D-tartrate transport via diffusion (extracellular to periplasm) | D-tartrate; C02107 [extracellular space] <=> D-tartrate; C02107 [periplasm] | several | - | - | -
D-tartrate transport via proton symport (3 H) (periplasm) | 3 H+ [periplasm] + D-tartrate; C02107 [periplasm] => 3 H+ [cytosol] + tartr-D [cytosol] | several | - | - | -
ijo1366_T_ECOLI_1526_CD2abcpp | H2O [cytosol] + ATP [cytosol] + cd2 [cytosol] => ADP [cytosol] + Phosphate [cytosol] + H+ [cytosol] + cd2 [periplasm] | several | - | - | -
ijo1366_T_ECOLI_1653_CD2tpp | cd2 [periplasm] => cd2 [cytosol] | several | - | - | -
ijo1366_T_ECOLI_1651_CD2t3pp | H+ [periplasm] + cd2 [cytosol] => H+ [cytosol] + cd2 [periplasm] | several | - | - | -
ijo1366_T_ECOLI_1672_CRNt8pp | crn [periplasm] + crn-D [cytosol] => crn [cytosol] + crn-D [periplasm] | several | - | - | -
ijo1366_T_ECOLI_1542_CRNDabcpp | H2O [cytosol] + ATP [cytosol] + crn-D [periplasm] => ADP [cytosol] + Phosphate [cytosol] + H+ [cytosol] + crn-D [cytosol] | several | - | - | -
ijo1366_T_ECOLI_1670_CRNDt2rpp | H+ [periplasm] + crn-D [periplasm] <=> H+ [cytosol] + crn-D [cytosol] | several | - | - | -
Chloramphenicol transport via diffusion (extracellular to periplasm) | Chloramphenicol; C00918 [extracellular space] <=> Chloramphenicol; C00918 [periplasm] | several | - | - | -
Chloramphenicol transport via TolC system | H+ [periplasm] + Chloramphenicol; C00918 [periplasm] => H+ [cytosol] + Chloramphenicol; C00918 [extracellular space] | several | - | - | -
Doxorubicin transport via diffusion (extracellular to periplasm) | Doxorubicin; C01661 [extracellular space] <=> Doxorubicin; C01661 [periplasm] | several | - | - | -
Doxorubicin transport via TolC system | H+ [periplasm] + Doxorubicin; C01661 [periplasm] => H+ [cytosol] + Doxorubicin; C01661 [extracellular space] | several | - | - | -
Fusidic acid transport via diffusion (extracellular to periplasm) | Fusidic acid; C06694 [extracellular space] <=> Fusidic acid; C06694 [periplasm] | several | - | - | -
Fusidic acid transport via TolC system | H+ [periplasm] + Fusidic acid; C06694 [periplasm] => H+ [cytosol] + Fusidic acid; C06694 [extracellular space] | several | - | - | -
Minocycline transport via diffusion (extracellular to periplasm) | Minocycline; C07225 [extracellular space] <=> Minocycline; C07225 [periplasm] | several | - | - | -
Minocycline transport via TolC system | H+ [periplasm] + Minocycline; C07225 [periplasm] => H+ [cytosol] + Minocycline; C07225 [extracellular space] | several | - | - | -
Novobiocin transport via diffusion (extracellular to periplasm) | Novobiocin; C05080 [extracellular space] <=> Novobiocin; C05080 [periplasm] | several | - | - | -
Novobiocin transport via TolC system | H+ [periplasm] + Novobiocin; C05080 [periplasm] => H+ [cytosol] + Novobiocin; C05080 [extracellular space] | several | - | - | -
Rifampin transport via diffusion (extracellular to periplasm) | Rifampin; C06688 [extracellular space] <=> Rifampin; C06688 [periplasm] | several | - | - | -
Rifampin transport via TolC system | H+ [periplasm] + Rifampin; C06688 [periplasm] => H+ [cytosol] + Rifampin; C06688 [extracellular space] | several | - | - | -
Tetracycline transport via diffusion (extracellular to periplasm) | Tetracycline; C06570 [extracellular space] <=> Tetracycline; C06570 [periplasm] | several | - | - | -
Tetracycline transport via TolC system | H+ [periplasm] + Tetracycline; C06570 [periplasm] => H+ [cytosol] + Tetracycline; C06570 [extracellular space] | several | - | - | -

Subsystem: Transport